Pathway: Metabolic pathways - Homoserinibacter sp. YIM 151385 (part 5 of 6)
KEGG pathway hom01100
Organism: Homoserinibacter sp. YIM 151385 (Prokaryotes > Bacteria > Actinomycetota > Homoserinibacter)
Projected from a reference pathway through KEGG orthologs, so not all of it need apply to this organism.
Only part of this genome's gene assignments is listed here.

Further reactions:
* 2-Methylpropanoyl-CoA <=> [Dihydrolipoyllysine-residue (2-methylpropanoyl)transferase] S-(2-methylpropanoyl)dihydrolipoyllysine. 2-Methylpropanoyl-CoA + Enzyme N6-(dihydrolipoyl)lysine <=> CoA + [Dihydrolipoyllysine-residue (2-methylpropanoyl)transferase] S-(2-methylpropanoyl)dihydrolipoyllysine (R02662, EC 2.3.1.168). Catalysed by 2-oxoisovalerate dehydrogenase E2 component (dihydrolipoyl transacylase): OF852_10160.
* Mandelonitrile <=> Prunasin. Prunasin + H2O <=> Mandelonitrile + D-Glucose (R02558, EC 3.2.1.21). Catalysed by beta-glucosidase: OF852_11380; beta-glucosidase: OF852_09325, OF852_09490.
* Prunasin <=> Amygdalin. Prunasin + D-Glucose <=> Amygdalin + H2O (R02985, EC 3.2.1.21). Catalysed by beta-glucosidase: OF852_11380; beta-glucosidase: OF852_09325, OF852_09490.
* Quercetin <=> Isoquercitrin. Isoquercitrin + H2O <=> Quercetin + beta-D-Glucose (R13065, EC 3.2.1.21). Catalysed by beta-glucosidase: OF852_11380; beta-glucosidase: OF852_09325, OF852_09490.
* Itaconate <=> Itaconyl-CoA. ATP + Itaconate + CoA <=> ADP + Orthophosphate + Itaconyl-CoA (R02404, EC 6.2.1.5). Catalysed by succinyl-CoA synthetase alpha subunit: sucD; succinyl-CoA synthetase beta subunit: sucC.
* D-Fructose 6-phosphate <=> D-Fructose 1,6-bisphosphate. Diphosphate + D-Fructose 6-phosphate <=> Orthophosphate + D-Fructose 1,6-bisphosphate (R00764, EC 2.7.1.90). Catalysed by ATP-dependent phosphofructokinase / diphosphate-dependent phosphofructokinase: OF852_09580.
* D-Ribulose 5-phosphate <=> D-Ribulose. ATP + D-Ribulose <=> ADP + D-Ribulose 5-phosphate (R01526, EC 2.7.1.16). Catalysed by L-ribulokinase: araB (OF852_08205).
* GTP <=> Guanosine 3'-diphosphate 5'-triphosphate. ATP + GTP <=> AMP + Guanosine 3'-diphosphate 5'-triphosphate (R00429, EC 2.7.6.5). Catalysed by GTP diphosphokinase / guanosine-3',5'-bis(diphosphate) 3'-diphosphatase: OF852_03565.
* Guanosine 3',5'-bis(diphosphate) <=> GDP. Guanosine 3',5'-bis(diphosphate) + H2O <=> GDP + Diphosphate (R00336, EC 3.1.7.2). Catalysed by GTP diphosphokinase / guanosine-3',5'-bis(diphosphate) 3'-diphosphatase: OF852_03565.
* GDP <=> GTP. GTP + Pyruvate <=> GDP + Phosphoenolpyruvate (R00430, EC 2.7.1.40). Catalysed by pyruvate kinase: pyk.
* Guanine <=> GMP. GMP + Diphosphate <=> Guanine + 5-Phospho-alpha-D-ribose 1-diphosphate (R01229, EC 2.4.2.8). Catalysed by hypoxanthine phosphoribosyltransferase: hpt (OF852_11595).
* Xanthine <=> Xanthosine 5'-phosphate. Xanthosine 5'-phosphate + Diphosphate <=> Xanthine + 5-Phospho-alpha-D-ribose 1-diphosphate (R02142, EC 2.4.2.8). Catalysed by hypoxanthine phosphoribosyltransferase: hpt.
* Xanthosine 5'-phosphate <=> Xanthosine. Xanthosine 5'-phosphate + H2O <=> Xanthosine + Orthophosphate (R02719, EC 3.1.3.5). Catalysed by 5'-nucleotidase: OF852_10505; 5'/3'-nucleotidase: OF852_13325.
* Xanthosine <=> Xanthine. Xanthosine + Orthophosphate <=> Xanthine + alpha-D-Ribose 1-phosphate (R02297, EC 2.4.2.1). Catalysed by purine-nucleoside phosphorylase: OF852_07625.
* dGTP <=> dGMP. dGTP + H2O <=> dGMP + Diphosphate (R01855, EC 3.6.1.-). Catalysed by XTP/dITP diphosphohydrolase: rdgB (OF852_00915).
* dGTP <=> Deoxyguanosine. dGTP + H2O <=> Deoxyguanosine + Triphosphate (R01856, EC 3.1.5.1). Catalysed by dGTPase: OF852_02250.
* Deoxyguanosine <=> dGMP. dGMP + H2O <=> Deoxyguanosine + Orthophosphate (R01968, EC 3.1.3.5). Catalysed by 5'-nucleotidase: OF852_10505; 5'/3'-nucleotidase: OF852_13325.
* Deoxyguanosine <=> Guanine. Deoxyguanosine + Orthophosphate <=> Guanine + 2-Deoxy-D-ribose 1-phosphate (R01969, EC 2.4.2.1). Catalysed by purine-nucleoside phosphorylase: OF852_07625.
* Tetrahydrofolate <=> 10-Formyltetrahydrofolate. 10-Formyltetrahydrofolate + H2O <=> Formate + Tetrahydrofolate (R00944, EC 3.5.1.10). Catalysed by formyltetrahydrofolate deformylase: purU (OF852_07370).
* Folinic acid <=> 5,10-Methenyltetrahydrofolate. ATP + Folinic acid + H+ <=> ADP + Orthophosphate + 5,10-Methenyltetrahydrofolate (R02301, EC 6.3.3.2). Catalysed by 5-formyltetrahydrofolate cyclo-ligase: OF852_13480.
* Tetrahydrofolate <=> 10-Formyltetrahydrofolate. L-Methionyl-tRNA + 10-Formyltetrahydrofolate <=> Tetrahydrofolate + N-Formylmethionyl-tRNA (R03940, EC 2.1.2.9). Catalysed by methionyl-tRNA formyltransferase: fmt (OF852_03405).
* Tetrahydrofolate <=> 5,10-Methenyltetrahydrofolate. 5'-Phosphoribosylglycinamide + 5,10-Methenyltetrahydrofolate + H2O <=> 5'-Phosphoribosyl-N-formylglycinamide + Tetrahydrofolate (R04326, EC 2.1.2.2). Catalysed by phosphoribosylglycinamide formyltransferase 1: purN.
* L-Methionine <=> Methanethiol. O-Acetyl-L-homoserine + Methanethiol <=> L-Methionine + Acetate (R00651, EC 2.5.1.49). Catalysed by O-acetylhomoserine (thiol)-lyase: OF852_01140, OF852_01285, OF852_13840.
* Thiosulfate <=> Sulfite. Thiosulfate + Cyanide ion <=> Sulfite + Thiocyanate (R01931, EC 2.8.1.1). Catalysed by thiosulfate/3-mercaptopyruvate sulfurtransferase: OF852_02735, OF852_13825.
* Adenylyl sulfate <=> P1,P4-Bis(5'-adenosyl)tetraphosphate. Adenylyl sulfate + ATP <=> Sulfate + P1,P4-Bis(5'-adenosyl)tetraphosphate (R01618, EC 2.7.7.53). Catalysed by ATP adenylyltransferase: OF852_03695.
* Adenosine <=> Adenine. Adenosine + Orthophosphate <=> Adenine + alpha-D-Ribose 1-phosphate (R01561, EC 2.4.2.1). Catalysed by purine-nucleoside phosphorylase: OF852_07625.
* AMP <=> Adenine. AMP + Diphosphate <=> Adenine + 5-Phospho-alpha-D-ribose 1-diphosphate (R00190, EC 2.4.2.7). Catalysed by adenine phosphoribosyltransferase: OF852_00285.
* P1,P4-Bis(5'-adenosyl)tetraphosphate <=> ADP. ADP + ATP <=> Orthophosphate + P1,P4-Bis(5'-adenosyl)tetraphosphate (R00126, EC 2.7.7.53). Catalysed by ATP adenylyltransferase: OF852_03695.
* 3',5'-Cyclic AMP <=> AMP. 3',5'-Cyclic AMP + H2O <=> AMP (R00191, EC 3.1.4.53). Catalysed by 3',5'-cyclic-AMP phosphodiesterase: OF852_06220.
* dATP <=> dADP. dATP + Pyruvate <=> dADP + Phosphoenolpyruvate (R01138, EC 2.7.1.40). Catalysed by pyruvate kinase: pyk.
* dADP <=> dAMP. ATP + dAMP <=> ADP + dADP (R01547, EC 2.7.4.3). Catalysed by adenylate kinase: OF852_12360.
* dAMP <=> Deoxyadenosine. dAMP + H2O <=> Deoxyadenosine + Orthophosphate (R02088, EC 3.1.3.5). Catalysed by 5'-nucleotidase: OF852_10505; 5'/3'-nucleotidase: OF852_13325.
* Deoxyadenosine <=> Deoxyinosine. Deoxyadenosine + H2O <=> Deoxyinosine + Ammonia (R02556, EC 3.5.4.4). Catalysed by adenosine deaminase: OF852_07645.
* Deoxyadenosine <=> Adenine. Deoxyadenosine + Orthophosphate <=> Adenine + 2-Deoxy-D-ribose 1-phosphate (R02557, EC 2.4.2.1). Catalysed by purine-nucleoside phosphorylase: OF852_07625.
* Methanesulfonic acid <=> Sulfite. Methanesulfonic acid + Reduced FMN + Oxygen <=> FMN + Sulfite + H2O + Formaldehyde (R10206, EC 1.14.14.34, 1.14.14.5). Catalysed by FMN reductase: OF852_04880, msuE (OF852_05845).
* 1-(5'-Phosphoribosyl)-5-amino-4-imidazolecarboxamide <=> 5-Amino-4-imidazolecarboxyamide. 1-(5'-Phosphoribosyl)-5-amino-4-imidazolecarboxamide + Diphosphate <=> 5-Amino-4-imidazolecarboxyamide + 5-Phospho-alpha-D-ribose 1-diphosphate (R04378, EC 2.4.2.7). Catalysed by adenine phosphoribosyltransferase: OF852_00285.
* Hypoxanthine <=> Deoxyinosine. Deoxyinosine + Orthophosphate <=> Hypoxanthine + 2-Deoxy-D-ribose 1-phosphate (R02748, EC 2.4.2.1). Catalysed by purine-nucleoside phosphorylase: OF852_07625.
* IMP <=> Hypoxanthine. IMP + Diphosphate <=> Hypoxanthine + 5-Phospho-alpha-D-ribose 1-diphosphate (R01132, EC 2.4.2.8). Catalysed by hypoxanthine phosphoribosyltransferase: hpt.
* IMP <=> GMP. IMP + Ammonia + NADP+ <=> GMP + NADPH + H+ (R01134, EC 1.7.1.7). Catalysed by GMP reductase: OF852_01190.
* Dimethylallyl diphosphate <=> tRNA containing 6-isopentenyladenosine. Dimethylallyl diphosphate + tRNA adenine <=> Diphosphate + tRNA containing 6-isopentenyladenosine (R01122, EC 2.5.1.75). Catalysed by tRNA dimethylallyltransferase: miaA (OF852_04750).
* 3-Methyl-2-oxobutanoic acid <=> L-Valine. L-Valine + H2O + NAD+ <=> 3-Methyl-2-oxobutanoic acid + Ammonia + NADH + H+ (R01434, EC 1.4.1.9). Catalysed by leucine dehydrogenase: OF852_13395.
* 3-Methyl-2-oxobutanoic acid <=> [Dihydrolipoyllysine-residue (2-methylpropanoyl)transferase] S-(2-methylpropanoyl)dihydrolipoyllysine. 3-Methyl-2-oxobutanoic acid + Enzyme N6-(lipoyl)lysine <=> [Dihydrolipoyllysine-residue (2-methylpropanoyl)transferase] S-(2-methylpropanoyl)dihydrolipoyllysine + CO2 (R01701, EC 1.2.4.4). Catalysed by 2-oxoisovalerate dehydrogenase E1 component subunit alpha: OF852_10150; 2-oxoisovalerate dehydrogenase E1 component subunit beta: OF852_10155.
* 2-Oxobutanoate <=> 2-(alpha-Hydroxypropyl)thiamine diphosphate. 2-Oxobutanoate + Thiamin diphosphate <=> 2-(alpha-Hydroxypropyl)thiamine diphosphate + CO2 (R10996, EC 1.2.4.4). Catalysed by 2-oxoisovalerate dehydrogenase E1 component subunit alpha: OF852_10150; 2-oxoisovalerate dehydrogenase E1 component subunit beta: OF852_10155.
* 2-(alpha-Hydroxypropyl)thiamine diphosphate <=> Enzyme N6-(S-propyldihydrolipoyl)lysine. 2-(alpha-Hydroxypropyl)thiamine diphosphate + Enzyme N6-(lipoyl)lysine <=> Enzyme N6-(S-propyldihydrolipoyl)lysine + Thiamin diphosphate (R10997, EC 1.2.4.4). Catalysed by 2-oxoisovalerate dehydrogenase E1 component subunit alpha: OF852_10150; 2-oxoisovalerate dehydrogenase E1 component subunit beta: OF852_10155.
* (S)-3-Methyl-2-oxopentanoic acid <=> L-Isoleucine. L-Isoleucine + NAD+ + H2O <=> (S)-3-Methyl-2-oxopentanoic acid + Ammonia + NADH + H+ (R02196, EC 1.4.1.9). Catalysed by leucine dehydrogenase: OF852_13395.
* (S)-3-Methyl-2-oxopentanoic acid <=> [Dihydrolipoyllysine-residue (2-methylpropanoyl)transferase] S-(2-methylbutanoyl)dihydrolipoyllysine. (S)-3-Methyl-2-oxopentanoic acid + Enzyme N6-(lipoyl)lysine <=> [Dihydrolipoyllysine-residue (2-methylpropanoyl)transferase] S-(2-methylbutanoyl)dihydrolipoyllysine + CO2 (R04225, EC 1.2.4.4). Catalysed by 2-oxoisovalerate dehydrogenase E1 component subunit alpha: OF852_10150; 2-oxoisovalerate dehydrogenase E1 component subunit beta: OF852_10155.
* (S)-2-Methylbutanoyl-CoA <=> [Dihydrolipoyllysine-residue (2-methylpropanoyl)transferase] S-(2-methylbutanoyl)dihydrolipoyllysine. (S)-2-Methylbutanoyl-CoA + Enzyme N6-(dihydrolipoyl)lysine <=> CoA + [Dihydrolipoyllysine-residue (2-methylpropanoyl)transferase] S-(2-methylbutanoyl)dihydrolipoyllysine (R03174, EC 2.3.1.168). Catalysed by 2-oxoisovalerate dehydrogenase E2 component (dihydrolipoyl transacylase): OF852_10160.
* alpha-D-Glucose <=> D-Fructose (R00878, EC 5.3.1.5). Catalysed by xylose isomerase: OF852_13560.
* D-Fructose 1-phosphate <=> Glycerone phosphate. D-Fructose 1-phosphate <=> Glycerone phosphate + D-Glyceraldehyde (R02568, EC 4.1.2.13). Catalysed by fructose-bisphosphate aldolase, class II: fbaA, OF852_07350.
* D-Fructose 1-phosphate <=> D-Fructose 1,6-bisphosphate. ATP + D-Fructose 1-phosphate <=> ADP + D-Fructose 1,6-bisphosphate (R13203, EC 2.7.1.56). Catalysed by 1-phosphofructokinase: OF852_03275, OF852_13320.
* alpha-D-Glucose <=> beta-D-Glucose (R01602, EC 5.1.3.3). Catalysed by aldose 1-epimerase: OF852_07235.
* beta-D-Glucose <=> beta-D-Glucose 6-phosphate. ATP + beta-D-Glucose <=> ADP + beta-D-Glucose 6-phosphate (R01600, EC 2.7.1.2). Catalysed by glucokinase: OF852_01800, OF852_04015, OF852_07410.
* beta-D-Glucose <=> beta-D-Glucose 6-phosphate. Polyphosphate + beta-D-Glucose <=> Polyphosphate + beta-D-Glucose 6-phosphate (R02187, EC 2.7.1.63). Catalysed by polyphosphate glucokinase: OF852_02470.
* CTP <=> CMP. CTP + H2O <=> CMP + Diphosphate (R00515, EC 3.6.1.-). Catalysed by nucleoside triphosphate pyrophosphatase: OF852_07600.
* CMP <=> Cytidine. CMP + H2O <=> Cytidine + Orthophosphate (R00511, EC 3.1.3.5). Catalysed by 5'-nucleotidase: OF852_10505; 5'/3'-nucleotidase: OF852_13325.
* Cytidine <=> Uridine. Cytidine + H2O <=> Uridine + Ammonia (R01878, EC 3.5.4.5). Catalysed by cytidine deaminase: OF852_07665.
* CDP <=> CMP. ATP + CMP <=> ADP + CDP (R00512, EC 2.7.4.25). Catalysed by CMP/dCMP kinase: cmk (OF852_04470).
* dCTP <=> dUTP. dCTP + H2O <=> dUTP + Ammonia (R02325, EC 3.5.4.13). Catalysed by dCTP deaminase: dcd (OF852_10260).
* dUDP <=> dUMP. ATP + dUMP <=> ADP + dUDP (R02098, EC 2.7.4.9). Catalysed by dTMP kinase: tmk.
* L-Serine <=> L-Cysteine. L-Serine + Hydrogen sulfide <=> L-Cysteine + H2O (R00891, EC 4.2.1.22). Catalysed by cystathionine beta-synthase: OF852_08245.
* L-Serine <=> 5,10-Methylenetetrahydromethanopterin. L-Serine + 5,6,7,8-Tetrahydromethanopterin <=> 5,10-Methylenetetrahydromethanopterin + Glycine + H2O (R09099, EC 2.1.2.1). Catalysed by glycine hydroxymethyltransferase: OF852_07275.
* Chitin <=> N-Acetyl-D-glucosamine. Chitin + H2O <=> N-Acetyl-D-glucosamine + Chitin (R01206, EC 3.2.1.14). Catalysed by chitinase: OF852_10115.
* Chitin <=> Chitobiose. Chitin + H2O <=> Chitobiose + Chitin (R02334, EC 3.2.1.14). Catalysed by chitinase: OF852_10115.
* Chitobiose <=> N-Acetyl-D-glucosamine. Chitobiose + H2O <=> 2 N-Acetyl-D-glucosamine (R00022, EC 3.2.1.52). Catalysed by beta-N-acetylhexosaminidase: OF852_07415; hexosaminidase: OF852_07440.
* Uroporphyrinogen I <=> Coproporphyrinogen I. Uroporphyrinogen I <=> Coproporphyrinogen I + 4 CO2 (R04972, EC 4.1.1.37). Catalysed by uroporphyrinogen decarboxylase: hemE.
* Heme <=> Heme O. Heme + H2O + trans,trans-Farnesyl diphosphate <=> Heme O + Diphosphate (R07411, EC 2.5.1.141). Catalysed by heme o synthase: OF852_03130.
* Heme O <=> Heme A. Heme O + H2O + 2 Acceptor <=> Heme A + 2 Reduced acceptor (R07412, EC 1.17.99.9). Catalysed by heme a synthase: OF852_03125.
* Heme <=> Biliverdin. Heme + 6 Reduced ferredoxin + 3 Oxygen + 6 H+ <=> Biliverdin + Fe2+ + CO + 6 Oxidized ferredoxin + 3 H2O (R11579, EC 1.14.15.20). Catalysed by heme oxygenase (biliverdin-producing, ferredoxin): OF852_09000.
* Hydroxyproline <=> L-1-Pyrroline-3-hydroxy-5-carboxylate. Hydroxyproline + NAD+ <=> L-1-Pyrroline-3-hydroxy-5-carboxylate + NADH + H+ (R03291, EC 1.5.1.2). Catalysed by pyrroline-5-carboxylate reductase: proC.
* Hydroxyproline <=> L-1-Pyrroline-3-hydroxy-5-carboxylate. Hydroxyproline + NADP+ <=> L-1-Pyrroline-3-hydroxy-5-carboxylate + NADPH + H+ (R03293, EC 1.5.1.2). Catalysed by pyrroline-5-carboxylate reductase: proC.
* alpha-D-Ribose 1-phosphate <=> D-Ribose 5-phosphate (R01057, EC 5.4.2.2). Catalysed by phosphoglucomutase: pgm.
* UMP <=> UTP. UTP + H2O <=> UMP + Diphosphate (R00662, EC 3.6.1.-). Catalysed by nucleoside triphosphate pyrophosphatase: OF852_07600.
* UMP <=> Uridine. UMP + H2O <=> Uridine + Orthophosphate (R00963, EC 3.1.3.5). Catalysed by 5'-nucleotidase: OF852_10505; 5'/3'-nucleotidase: OF852_13325.
* UMP <=> Uracil. UMP + Diphosphate <=> Uracil + 5-Phospho-alpha-D-ribose 1-diphosphate (R00966, EC 2.4.2.9). Catalysed by uracil phosphoribosyltransferase: upp (OF852_08850); pyrimidine operon attenuation protein / uracil phosphoribosyltransferase: pyrR (OF852_03465).
* Thiamin diphosphate <=> Thiamin monophosphate. Thiamin diphosphate + H2O <=> Thiamin monophosphate + Orthophosphate (R00615, EC 3.6.1.-). Catalysed by ribosome biogenesis GTPase / thiamine phosphate phosphatase: rsgA.
* Thiamin diphosphate <=> Thiamin triphosphate. Thiamin diphosphate + ADP <=> Thiamin triphosphate + AMP (R11319, EC 2.7.4.3). Catalysed by adenylate kinase: OF852_12360.
* Inositol 1-phosphate <=> myo-Inositol. Inositol 1-phosphate + H2O <=> myo-Inositol + Orthophosphate (R01185, EC 3.1.3.25). Catalysed by myo-inositol-1(or 4)-monophosphatase: OF852_08565.
* Menaquinone <=> Menaquinol. Menaquinone + H+ + NADH <=> Menaquinol + NAD+ (R02964, EC 1.6.5.2). Catalysed by NAD(P)H dehydrogenase (quinone): OF852_05525.
* 2-Polyprenyl-6-methoxy-1,4-benzoquinone <=> 2-Polyprenyl-3-methyl-6-methoxy-1,4-benzoquinone. 2-Polyprenyl-6-methoxy-1,4-benzoquinone + S-Adenosyl-L-methionine <=> 2-Polyprenyl-3-methyl-6-methoxy-1,4-benzoquinone + S-Adenosyl-L-homocysteine (R08774). Catalysed by demethylmenaquinone methyltransferase / 2-methoxy-6-polyprenyl-1,4-benzoquinol methylase: ubiE.
* Links Ubiquinol and Ubiquinone. 2 Ubiquinol + Oxygen + 4 H+ <=> 2 Ubiquinone + 2 H2O + 4 H+ (R11325, EC 7.1.1.7). Catalysed by cytochrome bd ubiquinol oxidase subunit I: OF852_03745; cytochrome bd ubiquinol oxidase subunit II: cydB (OF852_03740).
* L-Homocysteine <=> L-Methionine. S-Methyl-L-methionine + L-Homocysteine <=> 2 L-Methionine (R11063, EC 2.1.1.10). Catalysed by homocysteine S-methyltransferase: mmuM (OF852_01865).
* meso-2,6-Diaminoheptanedioate <=> UDP-N-acetylmuramoyl-L-alanyl-gamma-D-glutamyl-meso-2,6-diaminopimelate. ATP + UDP-N-acetylmuramoyl-L-alanyl-D-glutamate + meso-2,6-Diaminoheptanedioate <=> ADP + Orthophosphate + UDP-N-acetylmuramoyl-L-alanyl-gamma-D-glutamyl-meso-2,6-diaminopimelate (R02788, EC 6.3.2.13). Catalysed by UDP-N-acetylmuramoyl-L-alanyl-D-glutamate--2,6-diaminopimelate ligase: OF852_03955.
* UDP-N-acetylmuramoyl-L-alanyl-gamma-D-glutamyl-meso-2,6-diaminopimelate <=> UDP-N-acetylmuramoyl-L-alanyl-D-glutamyl-6-carboxy-L-lysyl-D-alanyl-D-alanine. ATP + UDP-N-acetylmuramoyl-L-alanyl-gamma-D-glutamyl-meso-2,6-diaminopimelate + D-Alanyl-D-alanine <=> ADP + Orthophosphate + UDP-N-acetylmuramoyl-L-alanyl-D-glutamyl-6-carboxy-L-lysyl-D-alanyl-D-alanine (R04617, EC 6.3.2.10). Catalysed by UDP-N-acetylmuramoyl-tripeptide--D-alanyl-D-alanine ligase: OF852_03950.
* UDP-N-acetylmuramoyl-L-alanyl-D-glutamyl-6-carboxy-L-lysyl-D-alanyl-D-alanine <=> Undecaprenyl-diphospho-N-acetylmuramoyl-L-alanyl-D-glutamyl-meso-2,6-diaminopimeloyl-D-alanyl-D-alanine. UDP-N-acetylmuramoyl-L-alanyl-D-glutamyl-6-carboxy-L-lysyl-D-alanyl-D-alanine + di-trans,poly-cis-Undecaprenyl phosphate <=> UMP + Undecaprenyl-diphospho-N-acetylmuramoyl-L-alanyl-D-glutamyl-meso-2,6-diaminopimeloyl-D-alanyl-D-alanine (R05630, EC 2.7.8.13). Catalysed by phospho-N-acetylmuramoyl-pentapeptide-transferase: mraY (OF852_03945).
* Undecaprenyl-diphospho-N-acetylmuramoyl-L-alanyl-D-glutamyl-meso-2,6-diaminopimeloyl-D-alanyl-D-alanine <=> Undecaprenyl-diphospho-N-acetylmuramoyl-(N-acetylglucosamine)-L-alanyl-D-glutamyl-meso-2,6-diaminopimeloyl-D-alanyl-D-alanine. Undecaprenyl-diphospho-N-acetylmuramoyl-L-alanyl-D-glutamyl-meso-2,6-diaminopimeloyl-D-alanyl-D-alanine + UDP-N-acetyl-alpha-D-glucosamine <=> Undecaprenyl-diphospho-N-acetylmuramoyl-(N-acetylglucosamine)-L-alanyl-D-glutamyl-meso-2,6-diaminopimeloyl-D-alanyl-D-alanine + UDP (R05032, EC 2.4.1.227). Catalysed by UDP-N-acetylglucosamine--N-acetylmuramyl-(pentapeptide) pyrophosphoryl-undecaprenol N-acetylglucosamine transferase: OF852_03930.
* Sucrose <=> D-Glucose + D-Fructose. Sucrose + H2O <=> D-Fructose + D-Glucose (R00801, EC 3.2.1.20). Catalysed by alpha-glucosidase: OF852_08545, OF852_11350.
* alpha,alpha-Trehalose <=> D-Glucose. alpha,alpha-Trehalose + Orthophosphate <=> D-Glucose + beta-D-Glucose 1-phosphate (R02727, EC 2.4.1.64). Catalysed by alpha,alpha-trehalose phosphorylase: OF852_09045.
* UDP-glucose <=> alpha,alpha'-Trehalose 6-phosphate. UDP-glucose + alpha-D-Glucose 6-phosphate <=> UDP + alpha,alpha'-Trehalose 6-phosphate (R02737, EC 2.4.1.15). Catalysed by trehalose 6-phosphate synthase: otsA (OF852_06875).
* Cellobiose <=> D-Glucose. Cellobiose + H2O <=> 2 D-Glucose (R00306, EC 3.2.1.21). Catalysed by beta-glucosidase: OF852_11380; beta-glucosidase: OF852_09325, OF852_09490.
* Cellodextrin <=> Cellobiose. Cellodextrin + (n-2) H2O <=> (n-2) D-Glucose + Cellobiose (R02887, EC 3.2.1.21). Catalysed by beta-glucosidase: OF852_11380; beta-glucosidase: OF852_09325, OF852_09490.
* beta-D-Glucoside <=> D-Glucose. beta-D-Glucoside + H2O <=> D-Glucose + ROH (R03527, EC 3.2.1.21). Catalysed by beta-glucosidase: OF852_11380; beta-glucosidase: OF852_09325, OF852_09490.
* D-Glucuronolactone <=> D-Glucarate. D-Glucuronolactone + NAD+ + 2 H2O <=> D-Glucarate + NADH + H+ (R02957, EC 1.2.1.3). Catalysed by aldehyde dehydrogenase (NAD+): OF852_06690.
* L-Arabinose <=> L-Ribulose (R01761, EC 5.3.1.4). Catalysed by L-arabinose isomerase: araA (OF852_08195).
* O-Succinyl-L-homoserine <=> 2-Oxobutanoate. O-Succinyl-L-homoserine + H2O <=> 2-Oxobutanoate + Succinate + Ammonia (R00999, EC 2.5.1.48). Catalysed by cystathionine gamma-synthase: OF852_08240, OF852_11955.
* O-Succinyl-L-homoserine <=> L-Homocysteine. O-Succinyl-L-homoserine + Hydrogen sulfide <=> L-Homocysteine + Succinate (R01288, EC 2.5.1.48). Catalysed by cystathionine gamma-synthase: OF852_08240, OF852_11955.
* Indole-3-acetaldehyde <=> Indole-3-acetate. Indole-3-acetaldehyde + NAD+ + H2O <=> Indole-3-acetate + NADH + H+ (R02678, EC 1.2.1.3). Catalysed by aldehyde dehydrogenase (NAD+): OF852_06690.
* L-Formylkynurenine <=> Formylanthranilate. L-Formylkynurenine + H2O <=> Formylanthranilate + L-Alanine (R03936, EC 3.7.1.3). Catalysed by kynureninase: OF852_01755.
* Anthranilate <=> L-Kynurenine. L-Kynurenine + H2O <=> Anthranilate + L-Alanine (R00987, EC 3.7.1.3). Catalysed by kynureninase: OF852_01755.
* 3-Hydroxyanthranilate <=> Cinnavalininate. 2 3-Hydroxyanthranilate + 4 Oxygen <=> Cinnavalininate + 2 Superoxide + 2 Hydrogen peroxide + 2 H+ (R02670, EC 1.11.1.6). Catalysed by catalase: OF852_07730.
* Nicotinate D-ribonucleotide <=> Nicotinate. Nicotinate D-ribonucleotide + Diphosphate + ADP + Orthophosphate <=> Nicotinate + 5-Phospho-alpha-D-ribose 1-diphosphate + ATP + H2O + H+ (R01724, EC 6.3.4.21). Catalysed by nicotinate phosphoribosyltransferase: OF852_00900.
* Nicotinate <=> Nicotinamide. Nicotinamide + H2O <=> Nicotinate + Ammonia (R01268, EC 3.5.1.19). Catalysed by nicotinamidase/pyrazinamidase: OF852_07870.
* Nicotinate D-ribonucleotide <=> Deamino-NAD+. Deamino-NAD+ + H2O <=> AMP + Nicotinate D-ribonucleotide (R03004, EC 3.6.1.22). Catalysed by NAD+ diphosphatase: nudC (OF852_00800).
* Nicotinate D-ribonucleotide <=> Nicotinate D-ribonucleoside. Nicotinate D-ribonucleotide + H2O <=> Nicotinate D-ribonucleoside + Orthophosphate (R03346, EC 3.1.3.5). Catalysed by 5'-nucleotidase: OF852_10505; 5'/3'-nucleotidase: OF852_13325.
* Nicotinate D-ribonucleoside <=> Nicotinate. Nicotinate D-ribonucleoside + Orthophosphate <=> Nicotinate + alpha-D-Ribose 1-phosphate + H+ (R02295, EC 2.4.2.1). Catalysed by purine-nucleoside phosphorylase: OF852_07625.
* NAD+ <=> NADP+. ATP + NAD+ <=> ADP + NADP+ (R00104, EC 2.7.1.23). Catalysed by NAD+ kinase: OF852_04525.
* dGDP <=> dGTP. dGTP + Pyruvate <=> dGDP + Phosphoenolpyruvate (R01858, EC 2.7.1.40). Catalysed by pyruvate kinase: pyk.
* dGDP <=> dGMP. ATP + dGMP <=> ADP + dGDP (R02090, EC 2.7.4.8). Catalysed by guanylate kinase: gmk.
* dCDP <=> dCMP. ATP + dCMP <=> ADP + dCDP (R01665, EC 2.7.4.25). Catalysed by CMP/dCMP kinase: cmk.
* 4-Methyl-2-oxopentanoate <=> L-Leucine. L-Leucine + H2O + NAD+ <=> 4-Methyl-2-oxopentanoate + Ammonia + NADH + H+ (R01088, EC 1.4.1.9). Catalysed by leucine dehydrogenase: OF852_13395.
* Links Enzyme N6-(lipoyl)lysine + 4-Methyl-2-oxopentanoate and [Dihydrolipoyllysine-residue (2-methylpropanoyl)transferase] S-(3-methylbutanoyl)dihydrolipoyllysine. 4-Methyl-2-oxopentanoate + Enzyme N6-(lipoyl)lysine <=> [Dihydrolipoyllysine-residue (2-methylpropanoyl)transferase] S-(3-methylbutanoyl)dihydrolipoyllysine + CO2 (R01702, EC 1.2.4.4). Catalysed by 2-oxoisovalerate dehydrogenase E1 component subunit alpha: OF852_10150; 2-oxoisovalerate dehydrogenase E1 component subunit beta: OF852_10155.
* L-Alanine <=> Pyruvate. L-Alanine + NAD+ + H2O <=> Pyruvate + Ammonia + NADH + H+ (R00396, EC 1.4.1.1). Catalysed by alanine dehydrogenase: ald (OF852_01210).
* L-Alanine <=> D-Alanine (R00401, EC 5.1.1.1). Catalysed by alanine racemase: alr (OF852_12450).
* 2,3-Dihydroxytoluene <=> 2-Hydroxy-6-keto-2,4-heptadienoate. 2,3-Dihydroxytoluene + Oxygen <=> 2-Hydroxy-6-keto-2,4-heptadienoate (R04089, EC 1.13.11.2). Catalysed by catechol 2,3-dioxygenase: OF852_10695.
* Indole <=> L-Tryptophan. L-Serine + Indole <=> L-Tryptophan + H2O (R00674, EC 4.2.1.20). Catalysed by tryptophan synthase alpha chain: trpA; tryptophan synthase beta chain: trpB.
* Pyridoxal phosphate <=> Pyridoxamine phosphate. Pyridoxamine phosphate + H2O + Oxygen <=> Pyridoxal phosphate + Ammonia + Hydrogen peroxide (R00277, EC 1.4.3.5). Catalysed by pyridoxamine 5'-phosphate oxidase: OF852_01425, pdxH.
* Pyridoxamine phosphate <=> Pyridoxamine. ATP + Pyridoxamine <=> ADP + Pyridoxamine phosphate (R02493, EC 2.7.1.35). Catalysed by pyridoxine kinase: pdxY.
* D-Gluconic acid <=> 6-Phospho-D-gluconate. ATP + D-Gluconic acid <=> ADP + 6-Phospho-D-gluconate (R01737, EC 2.7.1.12). Catalysed by gluconokinase: OF852_00040.
* O-Phospho-L-serine <=> L-Cysteine. O-Phospho-L-serine + Hydrogen sulfide <=> L-Cysteine + Orthophosphate (R07274, EC 2.5.1.47). Catalysed by cysteine synthase: cysK.
* Thymine <=> Thymidine. Thymidine + Orthophosphate <=> Thymine + 2-Deoxy-D-ribose 1-phosphate (R01570, EC 2.4.2.4). Catalysed by thymidine phosphorylase: OF852_07660.
* Thymidine <=> dTMP. ATP + Thymidine <=> ADP + dTMP (R01567, EC 2.7.1.21). Catalysed by thymidine kinase: OF852_07980.
* dTTP <=> dTMP. dTTP + H2O <=> dTMP + Diphosphate (R11323, EC 3.6.1.-). Catalysed by nucleoside triphosphate pyrophosphatase: OF852_07600.
* Thymidine <=> dTMP. dTMP + H2O <=> Thymidine + Orthophosphate (R01569, EC 3.1.3.5). Catalysed by 5'-nucleotidase: OF852_10505; 5'/3'-nucleotidase: OF852_13325.
* 3-Oxopimeloyl-CoA <=> Glutaryl-CoA. 3-Oxopimeloyl-CoA + CoA <=> Glutaryl-CoA + Acetyl-CoA (R05586, EC 2.3.1.16). Catalysed by acetyl-CoA acyltransferase: OF852_02705.
* Biotin <=> Biotinyl-5'-AMP. ATP + Biotin <=> Diphosphate + Biotinyl-5'-AMP (R01074, EC 6.3.4.15). Catalysed by BirA family transcriptional regulator, biotin operon repressor / biotin---[acetyl-CoA-carboxylase] ligase: OF852_07555.
* Biotinyl-5'-AMP <=> Holo-[carboxylase]. Biotinyl-5'-AMP + Apo-[carboxylase] <=> AMP + Holo-[carboxylase] (R05145, EC 6.3.4.15). Catalysed by BirA family transcriptional regulator, biotin operon repressor / biotin---[acetyl-CoA-carboxylase] ligase: OF852_07555.
* HCO3- <=> CO2. HCO3- + H+ <=> CO2 + H2O (R10092, EC 4.2.1.1). Catalysed by carbonic anhydrase: OF852_00400.
* ADP-glucose <=> alpha-Maltose 1-phosphate. ADP-glucose + D-Glucose 1-phosphate <=> ADP + alpha-Maltose 1-phosphate (R11530, EC 2.4.1.342). Catalysed by alpha-maltose-1-phosphate synthase: glgA (OF852_03055).
* alpha-Maltose 1-phosphate <=> Amylose. alpha-Maltose 1-phosphate + Amylose(n) <=> Orthophosphate + Amylose(n+2) (R09994, EC 2.4.99.16). Catalysed by starch synthase (maltosyl-transferring): OF852_06125.
* Starch <=> Dextrin. Starch <=> Dextrin + Maltose (R02112, EC 3.2.1.1). Catalysed by maltose alpha-D-glucosyltransferase / alpha-amylase: treS (OF852_03030).
* Maltodextrin <=> Maltose. Maltodextrin + H2O <=> Maltose (R11262, EC 3.2.1.1). Catalysed by maltose alpha-D-glucosyltransferase / alpha-amylase: treS.
* Maltose <=> D-Glucose. Maltose + H2O <=> 2 D-Glucose (R00028, EC 3.2.1.20). Catalysed by alpha-glucosidase: OF852_08545, OF852_11350.
* Maltose <=> alpha,alpha-Trehalose (R01557, EC 5.4.99.16). Catalysed by maltose alpha-D-glucosyltransferase / alpha-amylase: treS.
* Maltose <=> alpha-Maltose 1-phosphate. ATP + Maltose <=> ADP + alpha-Maltose 1-phosphate (R09945, EC 2.7.1.175). Catalysed by maltokinase: OF852_01970.
* Naringenin <=> Naringenin 7-O-beta-D-glucoside. Naringenin 7-O-beta-D-glucoside + H2O <=> Naringenin + beta-D-Glucose (R13081, EC 3.2.1.21). Catalysed by beta-glucosidase: OF852_11380; beta-glucosidase: OF852_09325, OF852_09490.
* (S)-4-Hydroxymandelonitrile <=> Dhurrin. Dhurrin + H2O <=> (S)-4-Hydroxymandelonitrile + beta-D-Glucose (R10035, EC 3.2.1.21). Catalysed by beta-glucosidase: OF852_11380; beta-glucosidase: OF852_09325, OF852_09490.
* Reduced FMN <=> FMN. Reduced FMN + NADP+ <=> FMN + NADPH + H+ (R05706, EC 1.5.1.38). Catalysed by FMN reductase: OF852_04880, msuE.
